De Novo Triacylglycerol Biosynthesis TG(20:2(11Z,14Z)/20:3(5Z,8Z,11Z)/22:5(7Z,10Z,13Z,16Z,19Z)) (SMP0034698, PW035600)

Organism: Homo sapiens
Category: Metabolite Pathway / Metabolic

Description:
A triglyceride (TG, triacylglycerol, TAG, or triacylglyceride) is an ester derived from glycerol and three fatty acids. Triglycerides are the main constituents of body fat in humans and other animals, as well as vegetable fat. They are also present in the blood to enable the bidirectional transference of adipose fat and blood glucose from the liver, and are a major component of human skin oils. (Wikipedia) De novo biosynthesis of triglycerides is also known as the phosphatidic acid pathway, and it is mainly associated with the liver and adipose tissue. All membrane-localized enzymes are coloured dark green in the image. First, dihydroxyacetone phosphate (or glycerone phosphate) from glycolysis is used by the cytosolic enzyme glycerol-3-phosphate dehydrogenase [NAD(+)] to synthesize sn-glycerol 3-phosphate. Second, the mitochondrial outer membrane enzyme glycerol-3-phosphate acyltransferase esterifies an acyl-group to the sn-1 position of sn-glycerol 3-phosphate to form 1-acyl-sn-glycerol 3-phosphate (lysophosphatidic acid or LPA). The next three steps are localized to the endoplasmic reticulum membrane. The enzyme 1-acyl-sn-glycerol-3-phosphate acyltransferase converts LPA into phosphatidic acid (1,2-diacyl-sn-glycerol 3-phosphate) by esterifying an acyl-group to the sn-2 position of the glycerol backbone. Next, magnesium-dependent phosphatidate phosphatase catalyzes the conversion of phosphatidic acid into diacylglycerol. Last, the enzyme diacylglycerol O-acyltransferase synthesizes triacylglycerol from diacylglycerol and a fatty acyl-CoA.

Proteins:
Glycerol-3-phosphate acyltransferase 1, mitochondrial (GPAM, Q9HCL2); Glycerol-3-phosphate dehydrogenase [NAD(+)], cytoplasmic (GPD1, P21695); 1-acyl-sn-glycerol-3-phosphate acyltransferase alpha (AGPAT1, Q99943); Diacylglycerol O-acyltransferase 1 (DGAT1, O75907); Phosphatidate phosphatase LPIN1 (LPIN1, Q14693)

Metabolites:
Clupanodonoyl-CoA; Coenzyme A; DG(20:2(11Z,14Z)/20:3(5Z,8Z,11Z)/0:0); Dihydroxyacetone phosphate; Eicosadienoyl-CoA; Glycerol 3-phosphate; Hydrogen Ion; LPA(20:2(11Z,14Z)/0:0); Meadoyl-CoA; NAD; NADH; PA(20:2(11Z,14Z)/20:3(5Z,8Z,11Z)); Phosphate; TG(20:2(11Z,14Z)/20:3(5Z,8Z,11Z)/22:5(7Z,10Z,13Z,16Z,19Z)); Water

Reactions and transport:
1. NADH + Dihydroxyacetone phosphate + Hydrogen Ion => NAD + Glycerol 3-phosphate; catalyst: Glycerol-3-phosphate dehydrogenase [NAD(+)], cytoplasmic (GPD1)
2. Eicosadienoyl-CoA + Glycerol 3-phosphate => Coenzyme A + LPA(20:2(11Z,14Z)/0:0); catalyst: Glycerol-3-phosphate acyltransferase 1, mitochondrial (GPAM)
3. Meadoyl-CoA + LPA(20:2(11Z,14Z)/0:0) => Coenzyme A + PA(20:2(11Z,14Z)/20:3(5Z,8Z,11Z)); catalyst: 1-acyl-sn-glycerol-3-phosphate acyltransferase alpha (AGPAT1)
4. Water + PA(20:2(11Z,14Z)/20:3(5Z,8Z,11Z)) => DG(20:2(11Z,14Z)/20:3(5Z,8Z,11Z)/0:0) + Phosphate; catalyst: Phosphatidate phosphatase LPIN1 (LPIN1)
5. Clupanodonoyl-CoA + DG(20:2(11Z,14Z)/20:3(5Z,8Z,11Z)/0:0) => Coenzyme A + TG(20:2(11Z,14Z)/20:3(5Z,8Z,11Z)/22:5(7Z,10Z,13Z,16Z,19Z)); catalyst: Diacylglycerol O-acyltransferase 1 (DGAT1)

Linked pathways:
Glycolysis via Dihydroxyacetone phosphate

References:
PMID 18238778, PMID 21873652, PMID 16214399, PMID 8944226, PMID 24549054, PMID 7772607, PMID 14702039, PMID 17974005